# Carbon metabolism - Acetivibrio thermocellus ATCC 27405
KEGG pathway cth01200
Organism: Acetivibrio thermocellus ATCC 27405 (Prokaryotes > Bacteria > Clostridia > Acetivibrio)
Derived from the reference map by orthology, which does not show that the pathway is active here.
Class: Pathway map

Serine biosynthesis, glycerate-3P => serine (module M00020, complete in this genome):
1) 3-Phospho-D-glycerate => 3-Phosphonooxypyruvate. 3-Phospho-D-glycerate + NAD+ <=> 3-Phosphonooxypyruvate + NADH + H+ (R01513, EC 1.1.1.95). Catalysed by D-3-phosphoglycerate dehydrogenase / 2-oxoglutarate reductase: Cthe_3035.
2) 3-Phosphonooxypyruvate => O-Phospho-L-serine. O-Phospho-L-serine + 2-Oxoglutarate <=> 3-Phosphonooxypyruvate + L-Glutamate (R04173, EC 2.6.1.52). Catalysed by phosphoserine aminotransferase: Cthe_0295.
3) O-Phospho-L-serine => L-Serine. O-Phospho-L-serine + H2O <=> L-Serine + Orthophosphate (R00582, EC 3.1.3.3). Catalysed by phosphoserine phosphatase: Cthe_0707.

Citrate cycle, first carbon oxidation, oxaloacetate => 2-oxoglutarate (module M00010, complete in this genome):
1) Oxaloacetate + Acetyl-CoA <=> Citrate. Citrate + CoA <=> Acetyl-CoA + H2O + Oxaloacetate (R00351, EC 2.3.3.1, 2.3.3.3, 2.3.3.5). Catalysed by citrate synthase: Cthe_3027; citrate (Re)-synthase: Cthe_3157.
2) Citrate => Isocitrate. Citrate <=> cis-Aconitate + H2O (R01325, EC 4.2.1.3). Catalysed by aconitate hydratase: Cthe_3158. Then: Isocitrate <=> cis-Aconitate + H2O (R01900, EC 4.2.1.3). Catalysed by aconitate hydratase: Cthe_3158. Alternatively: Citrate <=> Isocitrate (R01324, EC 4.2.1.3). Catalysed by aconitate hydratase: Cthe_3158.
3) Isocitrate => 2-Oxoglutarate. Isocitrate + NADP+ <=> Oxalosuccinate + NADPH + H+ (R01899, EC 1.1.1.42). Catalysed by isocitrate dehydrogenase: Cthe_0285. Then: Oxalosuccinate <=> 2-Oxoglutarate + CO2 (R00268, EC 1.1.1.42). Catalysed by isocitrate dehydrogenase: Cthe_0285. Alternatively: Isocitrate + NADP+ <=> 2-Oxoglutarate + CO2 + NADPH + H+ (R00267, EC 1.1.1.42). Catalysed by isocitrate dehydrogenase: Cthe_0285.

Cysteine biosynthesis, serine => cysteine (module M00021, complete in this genome):
1) L-Serine => O-Acetyl-L-serine. L-Serine + Acetyl-CoA <=> O-Acetyl-L-serine + CoA (R00586, EC 2.3.1.30). Catalysed by serine O-acetyltransferase: Cthe_2066.
2) O-Acetyl-L-serine + Hydrogen sulfide => L-Cysteine. O-Acetyl-L-serine + Hydrogen sulfide <=> L-Cysteine + Acetate (R00897, EC 2.5.1.47). Catalysed by cysteine synthase: Cthe_1560.

Phosphate acetyltransferase-acetate kinase pathway, acetyl-CoA => acetate (module M00579, complete in this genome):
1) Acetyl-CoA <=> Acetyl phosphate. Acetyl-CoA + Orthophosphate <=> CoA + Acetyl phosphate (R00230, EC 2.3.1.8). Catalysed by phosphate acetyltransferase: Cthe_1029.
2) Acetyl phosphate <=> Acetate. ATP + Acetate <=> ADP + Acetyl phosphate (R00315, EC 2.7.2.1). Catalysed by acetate kinase: Cthe_1028.

Glycolysis (Embden-Meyerhof pathway), glucose => pyruvate (module M00001, partly present):
1) alpha-D-Glucose => alpha-D-Glucose 6-phosphate. ATP + alpha-D-Glucose <=> ADP + alpha-D-Glucose 6-phosphate (R01786, EC 2.7.1.2). Catalysed by glucokinase: Cthe_2938.
2) alpha-D-Glucose 6-phosphate <=> D-Fructose 6-phosphate (R13199, EC 5.3.1.9). Catalysed by glucose-6-phosphate isomerase: Cthe_0217.
3) D-Fructose 6-phosphate => D-Fructose 1,6-bisphosphate. ATP + D-Fructose 6-phosphate <=> ADP + D-Fructose 1,6-bisphosphate (R00756, EC 2.7.1.11). Catalysed by 6-phosphofructokinase 1: Cthe_1261; ATP-dependent phosphofructokinase / diphosphate-dependent phosphofructokinase: Cthe_0347.
4) D-Fructose 1,6-bisphosphate <=> Glycerone phosphate + D-Glyceraldehyde 3-phosphate (R01068, EC 4.1.2.13). Catalysed by fructose-bisphosphate aldolase, class II: Cthe_0349.
5) Glycerone phosphate <=> D-Glyceraldehyde 3-phosphate. D-Glyceraldehyde 3-phosphate <=> Glycerone phosphate (R01015, EC 5.3.1.1). Catalysed by triosephosphate isomerase (TIM): Cthe_0139.
6) D-Glyceraldehyde 3-phosphate <=> 3-Phospho-D-glyceroyl phosphate. D-Glyceraldehyde 3-phosphate + Orthophosphate + NAD+ <=> 3-Phospho-D-glyceroyl phosphate + NADH + H+ (R01061, EC 1.2.1.12). Catalysed by glyceraldehyde 3-phosphate dehydrogenase (phosphorylating): Cthe_0137.
7) 3-Phospho-D-glyceroyl phosphate <=> 3-Phospho-D-glycerate. ATP + 3-Phospho-D-glycerate <=> ADP + 3-Phospho-D-glyceroyl phosphate (R01512, EC 2.7.2.3). Catalysed by phosphoglycerate kinase: Cthe_0138.
8) 3-Phospho-D-glycerate <=> 2-Phospho-D-glycerate. 2-Phospho-D-glycerate <=> 3-Phospho-D-glycerate (R01518, EC 5.4.2.11, 5.4.2.12). Catalysed by 2,3-bisphosphoglycerate-dependent phosphoglycerate mutase: Cthe_1435; 2,3-bisphosphoglycerate-independent phosphoglycerate mutase: Cthe_0140, Cthe_2087; 2,3-bisphosphoglycerate-independent phosphoglycerate mutase: Cthe_1292.
9) 2-Phospho-D-glycerate <=> Phosphoenolpyruvate. 2-Phospho-D-glycerate <=> Phosphoenolpyruvate + H2O (R00658, EC 4.2.1.11). Catalysed by enolase 1/2/3: Cthe_0143.
10) Phosphoenolpyruvate => Pyruvate. Reaction R00200. No gene is listed for this step.

Reductive pentose phosphate cycle (Calvin cycle) (module M00165, partly present):
1) CO2 + D-Ribulose 1,5-bisphosphate => 3-Phospho-D-glycerate. Reaction R00024. No gene is listed for this step.
2) 3-Phospho-D-glycerate <=> 3-Phospho-D-glyceroyl phosphate. Reaction R01512 (Cthe_0138), as in step 7 of module M00001.
3) 3-Phospho-D-glyceroyl phosphate <=> D-Glyceraldehyde 3-phosphate. Reaction R01061 (Cthe_0137), as in step 6 of module M00001.
4) D-Glyceraldehyde 3-phosphate <=> Glycerone phosphate. Reaction R01015 (Cthe_0139), as in step 5 of module M00001.
5) D-Glyceraldehyde 3-phosphate + Glycerone phosphate <=> D-Fructose 1,6-bisphosphate. Reaction R01068 (Cthe_0349), as in step 4 of module M00001.
6) D-Fructose 1,6-bisphosphate => D-Fructose 6-phosphate. Reaction R00762. No gene is listed for this step.
7) D-Fructose 6-phosphate + D-Glyceraldehyde 3-phosphate <=> D-Erythrose 4-phosphate + D-Xylulose 5-phosphate (R01067, EC 2.2.1.1). Catalysed by transketolase: Cthe_2443, Cthe_2444, Cthe_2704, Cthe_2705.
8) D-Erythrose 4-phosphate + Glycerone phosphate => Sedoheptulose 1,7-bisphosphate. Sedoheptulose 1,7-bisphosphate <=> Glycerone phosphate + D-Erythrose 4-phosphate (R01829, EC 4.1.2.13). Catalysed by fructose-bisphosphate aldolase, class II: Cthe_0349.
9) From the product of step 7: D-Erythrose 4-phosphate + D-Fructose 6-phosphate <=> Sedoheptulose 7-phosphate + D-Glyceraldehyde 3-phosphate. Reaction R08575. No gene is listed for this step.
10) From the product of step 8: Sedoheptulose 1,7-bisphosphate => Sedoheptulose 7-phosphate. Reaction R01845. No gene is listed for this step.
11) Sedoheptulose 7-phosphate + D-Glyceraldehyde 3-phosphate <=> D-Ribose 5-phosphate + D-Xylulose 5-phosphate (R01641, EC 2.2.1.1). Catalysed by transketolase: Cthe_2443, Cthe_2444, Cthe_2704, Cthe_2705.
12) D-Ribose 5-phosphate <=> D-Ribulose 5-phosphate (R01056, EC 5.3.1.6). Catalysed by ribose 5-phosphate isomerase B: Cthe_2597.
13) From the product of step 11: D-Xylulose 5-phosphate <=> D-Ribulose 5-phosphate. D-Ribulose 5-phosphate <=> D-Xylulose 5-phosphate (R01529, EC 5.1.3.1). Catalysed by ribulose-phosphate 3-epimerase: Cthe_0576.
14) D-Ribulose 5-phosphate => D-Ribulose 1,5-bisphosphate. Reaction R01523. No gene is listed for this step.

Reductive acetyl-CoA pathway (Wood-Ljungdahl pathway) (module M00377, partly present):
1) CO2 <=> CO. CO + H2O + 2 Oxidized ferredoxin <=> CO2 + 2 Reduced ferredoxin + 2 H+ (R07157, EC 1.2.7.4). Catalysed by anaerobic carbon-monoxide dehydrogenase iron sulfur subunit: Cthe_0199; anaerobic carbon-monoxide dehydrogenase catalytic subunit: Cthe_2801.
2) From the substrate of step 1: CO2 => Formate. Reaction R00134 or R12754. No gene is listed for this step.
3) Formate + Tetrahydrofolate => 10-Formyltetrahydrofolate. Tetrahydrofolate + Formate + ATP <=> ADP + Orthophosphate + 10-Formyltetrahydrofolate (R00943, EC 6.3.4.3). Catalysed by formate--tetrahydrofolate ligase: Cthe_2399.
4) 10-Formyltetrahydrofolate => 5,10-Methenyltetrahydrofolate. 5,10-Methenyltetrahydrofolate + H2O <=> 10-Formyltetrahydrofolate + H+ (R01655, EC 3.5.4.9). Catalysed by methylenetetrahydrofolate dehydrogenase (NADP+) / methenyltetrahydrofolate cyclohydrolase: Cthe_1093.
5) 5,10-Methenyltetrahydrofolate => 5,10-Methylenetetrahydrofolate. 5,10-Methylenetetrahydrofolate + NADP+ <=> 5,10-Methenyltetrahydrofolate + NADPH (R01220, EC 1.5.1.5). Catalysed by methylenetetrahydrofolate dehydrogenase (NADP+) / methenyltetrahydrofolate cyclohydrolase: Cthe_1093.
6) 5,10-Methylenetetrahydrofolate => 5-Methyltetrahydrofolate. 5-Methyltetrahydrofolate + NAD+ <=> 5,10-Methylenetetrahydrofolate + NADH + H+ (R07168, EC 1.5.1.54). Catalysed by methylenetetrahydrofolate reductase (NADH): Cthe_0099.
7) CO + 5-Methyltetrahydrofolate => Tetrahydrofolate + Acetyl-CoA. Reaction R02289 then R08433 or R10243. No gene is listed for this step.

Further reactions:
- Fumarate <=> (S)-Malate. (S)-Malate <=> Fumarate + H2O (R01082, EC 4.2.1.2). Catalysed by fumarate hydratase subunit alpha: Cthe_3090; fumarate hydratase subunit beta: Cthe_3091.
- Acetyl-CoA <=> Pyruvate. 2 Reduced ferredoxin + Acetyl-CoA + CO2 + 2 H+ <=> 2 Oxidized ferredoxin + Pyruvate + CoA (R01196, EC 1.2.7.1, 1.2.7.11). Catalysed by pyruvate ferredoxin oxidoreductase alpha subunit: Cthe_2392, Cthe_2796; pyruvate ferredoxin oxidoreductase beta subunit: Cthe_2393, Cthe_2797; pyruvate ferredoxin oxidoreductase delta subunit: Cthe_2391, Cthe_2795; pyruvate ferredoxin oxidoreductase gamma subunit: Cthe_2390, Cthe_2794; 2-oxoglutarate/2-oxoacid ferredoxin oxidoreductase subunit alpha: Cthe_0866; 2-oxoglutarate/2-oxoacid ferredoxin oxidoreductase subunit beta: Cthe_0865; pyruvate-ferredoxin/flavodoxin oxidoreductase: Cthe_3120.
- Pyruvate => Phosphoenolpyruvate. ATP + Pyruvate + H2O <=> AMP + Phosphoenolpyruvate + Orthophosphate (R00199, EC 2.7.9.2). Catalysed by pyruvate, water dikinase: Cthe_1253.
- Acetyl-CoA <=> Pyruvate. Pyruvate + CoA + Oxidized flavodoxin <=> Acetyl-CoA + CO2 + Reduced flavodoxin (R10866, EC 1.2.8.1). Catalysed by pyruvate-ferredoxin/flavodoxin oxidoreductase: Cthe_3120.
- Pyruvate => Phosphoenolpyruvate. ATP + Pyruvate + Orthophosphate <=> AMP + Phosphoenolpyruvate + Diphosphate (R00206, EC 2.7.9.1). Catalysed by pyruvate, orthophosphate dikinase: Cthe_1308.
- Succinyl-CoA <=> 2-Oxoglutarate. 2 Reduced ferredoxin + Succinyl-CoA + CO2 + 2 H+ <=> 2 Oxidized ferredoxin + 2-Oxoglutarate + CoA (R01197, EC 1.2.7.11, 1.2.7.3). Catalysed by 2-oxoglutarate/2-oxoacid ferredoxin oxidoreductase subunit alpha: Cthe_0866; 2-oxoglutarate/2-oxoacid ferredoxin oxidoreductase subunit beta: Cthe_0865; 2-oxoglutarate ferredoxin oxidoreductase subunit delta: Cthe_0867; 2-oxoglutarate ferredoxin oxidoreductase subunit gamma: Cthe_0864.
- Glycine => L-Serine. 5,10-Methylenetetrahydrofolate + Glycine + H2O <=> Tetrahydrofolate + L-Serine (R00945, EC 2.1.2.1). Catalysed by glycine hydroxymethyltransferase: Cthe_1058.
- (S)-Malate <=> Pyruvate. (S)-Malate + NAD+ <=> Pyruvate + CO2 + NADH + H+ (R00214, EC 1.1.1.38). Catalysed by malate dehydrogenase (oxaloacetate-decarboxylating): Cthe_0344.
- Acetate => Acetyl-CoA. ATP + Acetate + CoA <=> AMP + Diphosphate + Acetyl-CoA (R00235, EC 6.2.1.1). Catalysed by acetyl-CoA synthetase: Cthe_0551.
- Dimethylamine => 2-(Methylthio)ethanesulfonate. Dimethylamine + Coenzyme M <=> 2-(Methylthio)ethanesulfonate + Methylamine (R09999, EC 2.1.1.247, 2.1.1.249). Catalysed by dimethylamine corrinoid protein: Cthe_2784.
- D-Ribose 5-phosphate <=> 5-Phospho-alpha-D-ribose 1-diphosphate. ATP + D-Ribose 5-phosphate <=> AMP + 5-Phospho-alpha-D-ribose 1-diphosphate (R01049, EC 2.7.6.1). Catalysed by ribose-phosphate pyrophosphokinase: Cthe_2630.
- alpha-D-Glucose 6-phosphate <=> beta-D-Fructose 6-phosphate (R02740, EC 5.3.1.9). Catalysed by glucose-6-phosphate isomerase: Cthe_0217.
- Formate => CO2. Formate + NAD+ <=> H+ + CO2 + NADH (R00519, EC 1.17.1.9). Catalysed by formate dehydrogenase major subunit: Cthe_3003.

Modules complete in this genome:
- Serine biosynthesis, glycerate-3P => serine (M00020)
- Cysteine biosynthesis, serine => cysteine (M00021)
- Citrate cycle, first carbon oxidation, oxaloacetate => 2-oxoglutarate (M00010)
- PRPP biosynthesis, ribose-5P => PRPP (M00005)
- Phosphate acetyltransferase-acetate kinase pathway, acetyl-CoA => acetate (M00579)
- Pyruvate oxidation, pyruvate => acetyl-CoA (M00307)
